Pathway: Pyrimidine metabolism - Pseudoalteromonas sp. SM9913
KEGG pathway psm00240
Organism: Pseudoalteromonas sp. SM9913 (Prokaryotes > Bacteria > other Gammaproteobacteria > Pseudoalteromonas)
Derived from the reference map by orthology, which does not show that the pathway is active here.
Class: Metabolism > Nucleotide metabolism

Pyrimidine ribonucleotide biosynthesis, UMP => UDP/UTP,CDP/CTP (module M00052, complete in this genome)
Step 1: UMP <=> UDP. ATP + UMP <=> ADP + UDP (R00158, EC 2.7.4.22). Catalysed by uridylate kinase: pyrH (PSM_A2098).
Step 2: UDP <=> UTP. ATP + UDP <=> ADP + UTP (R00156, EC 2.7.4.6). Catalysed by nucleoside-diphosphate kinase: ndk (PSM_B0178).
Step 3: UTP => CTP. ATP + UTP + Ammonia <=> ADP + Orthophosphate + CTP (R00571, EC 6.3.4.2). Catalysed by CTP synthase: pyrG (PSM_A2327). Alternatively: ATP + UTP + L-Glutamine + H2O <=> ADP + Orthophosphate + CTP + L-Glutamate (R00573, EC 6.3.4.2). Catalysed by CTP synthase: pyrG.
Step 4: CTP <=> CDP. ATP + CDP <=> ADP + CTP (R00570, EC 2.7.4.6). Catalysed by nucleoside-diphosphate kinase: ndk.

Deoxyribonucleotide biosynthesis, ADP/GDP/CDP/UDP => dATP/dGTP/dCTP/dUTP (module M00053, complete in this genome)
Step 1: ADP => dADP. dADP + Thioredoxin disulfide + H2O <=> Thioredoxin + ADP (R02017, EC 1.17.4.1). Catalysed by ribonucleoside-diphosphate reductase alpha chain: nrdA (PSM_A1461); ribonucleoside-diphosphate reductase beta chain: nrdB (PSM_A1459).
Step 2: dADP => dATP. ATP + dADP <=> ADP + dATP (R01137, EC 2.7.4.6). Catalysed by nucleoside-diphosphate kinase: ndk.
Step 3: New starting compound: GDP => dGDP. dGDP + Thioredoxin disulfide + H2O <=> GDP + Thioredoxin (R02019, EC 1.17.4.1). Catalysed by ribonucleoside-diphosphate reductase alpha chain: nrdA; ribonucleoside-diphosphate reductase beta chain: nrdB.
Step 4: dGDP => dGTP. ATP + dGDP <=> ADP + dGTP (R01857, EC 2.7.4.6). Catalysed by nucleoside-diphosphate kinase: ndk.
Step 5: New starting compound: CDP => dCDP. dCDP + Thioredoxin disulfide + H2O <=> Thioredoxin + CDP (R02024, EC 1.17.4.1). Catalysed by ribonucleoside-diphosphate reductase alpha chain: nrdA; ribonucleoside-diphosphate reductase beta chain: nrdB.
Step 6: dCDP <=> dCTP. ATP + dCDP <=> ADP + dCTP (R02326, EC 2.7.4.6). Catalysed by nucleoside-diphosphate kinase: ndk.
Step 7: New starting compound: UDP => dUDP. dUDP + Thioredoxin disulfide + H2O <=> Thioredoxin + UDP (R02018, EC 1.17.4.1). Catalysed by ribonucleoside-diphosphate reductase alpha chain: nrdA; ribonucleoside-diphosphate reductase beta chain: nrdB.
Step 8: dUDP <=> dUTP. ATP + dUDP <=> ADP + dUTP (R02331, EC 2.7.4.6). Catalysed by nucleoside-diphosphate kinase: ndk.

De novo pyrimidine biosynthesis, glutamine (+ PRPP) => UMP (module M00051, partly present)
Step 1: L-Glutamine => Carbamoyl phosphate. 2 ATP + L-Glutamine + HCO3- + H2O <=> 2 ADP + Orthophosphate + L-Glutamate + Carbamoyl phosphate (R00575, EC 6.3.5.5). Catalysed by carbamoyl-phosphate synthase large subunit: carB (PSM_A1787); carbamoyl-phosphate synthase small subunit: carA (PSM_A1788).
Step 2: Carbamoyl phosphate => N-Carbamoyl-L-aspartate. Carbamoyl phosphate + L-Aspartate <=> Orthophosphate + N-Carbamoyl-L-aspartate (R01397, EC 2.1.3.2). Catalysed by aspartate carbamoyltransferase catalytic subunit: pyrB (PSM_A0832).
Step 3: N-Carbamoyl-L-aspartate <=> (S)-Dihydroorotate. (S)-Dihydroorotate + H2O <=> N-Carbamoyl-L-aspartate (R01993, EC 3.5.2.3). Catalysed by dihydroorotase: pyrC (PSM_A1841).
Step 4: (S)-Dihydroorotate <=> Orotate. (S)-Dihydroorotate + Quinone <=> Orotate + Hydroquinone (R01868, EC 1.3.5.2). Catalysed by dihydroorotate dehydrogenase: pyrD (PSM_A1641).
Step 5: Orotate + 5-Phospho-alpha-D-ribose 1-diphosphate <=> Orotidine 5'-phosphate. Orotidine 5'-phosphate + Diphosphate <=> Orotate + 5-Phospho-alpha-D-ribose 1-diphosphate (R01870, EC 2.4.2.10). Catalysed by orotate phosphoribosyltransferase: pyrE (PSM_A2836).
Step 6: Orotidine 5'-phosphate => UMP. Orotidine 5'-phosphate <=> UMP + CO2 (R00965, EC 4.1.1.23). Catalysed by orotidine-5'-phosphate decarboxylase: pyrF (PSM_A1472).

Pyrimidine deoxyribonucleotide biosynthesis, UDP => dTTP (module M00938, partly present)
Step 1: UDP => dUDP. Reaction R02018 (nrdA, nrdB), as in step 7 of module M00053.
Step 2: dUDP <=> dUTP. Reaction R02331 (ndk), as in step 8 of module M00053.
Step 3: dUTP => dUMP. Reaction R02100. No gene is listed for this step.
Step 4: dUMP => dTMP. dUMP + 5,10-Methylenetetrahydrofolate <=> Dihydrofolate + dTMP (R02101, EC 2.1.1.45). Catalysed by thymidylate synthase: thyA (PSM_A2318).
Step 5: dTMP => dTDP. ATP + dTMP <=> ADP + dTDP (R02094, EC 2.7.4.9). Catalysed by dTMP kinase: tmk (PSM_A1256).
Step 6: dTDP <=> dTTP. ATP + dTDP <=> ADP + dTTP (R02093, EC 2.7.4.6). Catalysed by nucleoside-diphosphate kinase: ndk.

Further reactions
- Uracil => UMP. UMP + Diphosphate <=> Uracil + 5-Phospho-alpha-D-ribose 1-diphosphate (R00966, EC 2.4.2.9). Catalysed by uracil phosphoribosyltransferase: upp (PSM_B0460).
- UMP => Uridine. UMP + H2O <=> Uridine + Orthophosphate (R00963, EC 3.1.3.5, 3.1.3.-). Catalysed by 5'/3'-nucleotidase: surE (PSM_A2374); pyrimidine 5'-nucleotidase: PSM_A0508; 5'-nucleotidase / UDP-sugar diphosphatase: PSM_B0412.
- Uridine => UMP. ATP + Uridine <=> ADP + UMP (R00964, EC 2.7.1.48). Catalysed by uridine kinase: udk (PSM_B0085).
- UMP => Uracil. UMP + H2O <=> Uracil + D-Ribose 5-phosphate (R12955, EC 3.2.2.10). Catalysed by pyrimidine/purine-5'-nucleotide nucleosidase: PSM_B0545.
- Uridine => UMP. UTP + Uridine <=> UDP + UMP (R00967). Catalysed by uridine kinase: udk.
- Uridine => UMP. GTP + Uridine <=> GDP + UMP (R00968, EC 2.7.1.48). Catalysed by uridine kinase: udk.
- Uridine => UMP. ITP + Uridine <=> IDP + UMP (R00970). Catalysed by uridine kinase: udk.
- Uridine <=> Uracil. Uridine + Orthophosphate <=> Uracil + alpha-D-Ribose 1-phosphate (R01876, EC 2.4.2.2, 2.4.2.3). Catalysed by uridine phosphorylase: udp (PSM_B0390); purine/pyrimidine-nucleoside phosphorylase: PSM_A2391.
- Uridine => UMP. dGTP + Uridine <=> dGDP + UMP (R01880). Catalysed by uridine kinase: udk.
- Uridine => UMP. dTTP + Uridine <=> dTDP + UMP (R02097). Catalysed by uridine kinase: udk.
- Uridine => UMP. dCTP + Uridine <=> dCDP + UMP (R02327). Catalysed by uridine kinase: udk.
- Uridine => UMP. dUTP + Uridine <=> dUDP + UMP (R02332). Catalysed by uridine kinase: udk.
- dUMP => dUDP. ATP + dUMP <=> ADP + dUDP (R02098, EC 2.7.4.9). Catalysed by dTMP kinase: tmk.
- dUMP => Deoxyuridine. dUMP + H2O <=> Deoxyuridine + Orthophosphate (R02102, EC 3.1.3.5, 3.1.3.-). Catalysed by 5'/3'-nucleotidase: surE; pyrimidine 5'-nucleotidase: PSM_A0508; 5'-nucleotidase / UDP-sugar diphosphatase: PSM_B0412.
- Deoxyuridine => dUMP. ATP + Deoxyuridine <=> ADP + dUMP (R02099, EC 2.7.1.21). Catalysed by thymidine kinase: tdk (PSM_B0365).
- Deoxyuridine <=> Uracil. Deoxyuridine + Orthophosphate <=> Uracil + 2-Deoxy-D-ribose 1-phosphate (R02484, EC 2.4.2.3). Catalysed by uridine phosphorylase: udp.
- dTMP => Thymidine. dTMP + H2O <=> Thymidine + Orthophosphate (R01569, EC 3.1.3.5, 3.1.3.-). Catalysed by 5'/3'-nucleotidase: surE; pyrimidine 5'-nucleotidase: PSM_A0508; 5'-nucleotidase / UDP-sugar diphosphatase: PSM_B0412.
- Thymidine => dTMP. ATP + Thymidine <=> ADP + dTMP (R01567, EC 2.7.1.21). Catalysed by thymidine kinase: tdk.
- dTMP => Thymine. dTMP + H2O <=> Thymine + 2-Deoxy-D-ribose 1-phosphate (R12956, EC 3.2.2.10). Catalysed by pyrimidine/purine-5'-nucleotide nucleosidase: PSM_B0545.
- Thymidine <=> Thymine + 2-Deoxy-D-ribose 1-phosphate. Thymidine + Orthophosphate <=> Thymine + 2-Deoxy-D-ribose 1-phosphate (R01570, EC 2.4.2.2). Catalysed by purine/pyrimidine-nucleoside phosphorylase: PSM_A2391.
- dTTP => dTMP. dTTP + H2O <=> dTMP + Diphosphate (R11323, EC 3.6.1.9, 3.6.1.-). Catalysed by nucleoside triphosphate diphosphatase: PSM_A2328; nucleoside triphosphate pyrophosphatase: PSM_A0334.
- UTP => UMP. UTP + H2O <=> UMP + Diphosphate (R00662, EC 3.6.1.9, 3.6.1.-). Catalysed by nucleoside triphosphate diphosphatase: PSM_A2328; nucleoside triphosphate pyrophosphatase: PSM_A0334; UTP pyrophosphatase: PSM_A1109.
- CTP => CMP. CTP + H2O <=> CMP + Diphosphate (R00515, EC 3.6.1.9, 3.6.1.-). Catalysed by nucleoside triphosphate diphosphatase: PSM_A2328; nucleoside triphosphate pyrophosphatase: PSM_A0334.
- CMP => Cytosine. CMP + H2O <=> Cytosine + D-Ribose 5-phosphate (R00510, EC 3.2.2.10). Catalysed by pyrimidine/purine-5'-nucleotide nucleosidase: PSM_B0545.
- Cytosine <=> Cytidine. Cytidine + Orthophosphate <=> Cytosine + alpha-D-Ribose 1-phosphate (R02296, EC 2.4.2.2). Catalysed by purine/pyrimidine-nucleoside phosphorylase: PSM_A2391.
- Cytidine => CMP. ATP + Cytidine <=> ADP + CMP (R00513, EC 2.7.1.48). Catalysed by uridine kinase: udk.
- CMP => Cytidine. CMP + H2O <=> Cytidine + Orthophosphate (R00511, EC 3.1.3.5, 3.1.3.-). Catalysed by 5'/3'-nucleotidase: surE; pyrimidine 5'-nucleotidase: PSM_A0508; 5'-nucleotidase / UDP-sugar diphosphatase: PSM_B0412.
- Cytidine => CMP. UTP + Cytidine <=> UDP + CMP (R00516). Catalysed by uridine kinase: udk.
- CMP <=> CDP. ATP + CMP <=> ADP + CDP (R00512, EC 2.7.4.25). Catalysed by CMP/dCMP kinase: cmk (PSM_A1467).
- dCMP => Deoxycytidine. dCMP + H2O <=> Deoxycytidine + Orthophosphate (R01664, EC 3.1.3.5, 3.1.3.-). Catalysed by 5'/3'-nucleotidase: surE; pyrimidine 5'-nucleotidase: PSM_A0508; 5'-nucleotidase / UDP-sugar diphosphatase: PSM_B0412.
- dCMP <=> dCDP. ATP + dCMP <=> ADP + dCDP (R01665, EC 2.7.4.25). Catalysed by CMP/dCMP kinase: cmk.
- 2'-Deoxy-5-hydroxymethylcytidine-5'-diphosphate => 2'-Deoxy-5-hydroxymethylcytidine-5'-triphosphate. 2'-Deoxy-5-hydroxymethylcytidine-5'-diphosphate + ATP <=> 2'-Deoxy-5-hydroxymethylcytidine-5'-triphosphate + ADP (R00139, EC 2.7.4.6). Catalysed by nucleoside-diphosphate kinase: ndk.
- Deoxycytidine => Deoxyuridine. Deoxycytidine + H2O <=> Deoxyuridine + Ammonia (R02485, EC 3.5.4.5). Catalysed by cytidine deaminase: PSM_B0389.
- dCTP => dUTP. dCTP + H2O <=> dUTP + Ammonia (R02325, EC 3.5.4.13). Catalysed by dCTP deaminase: dcd (PSM_A1671).
- Cytidine => CMP. GTP + Cytidine <=> GDP + CMP (R00517, EC 2.7.1.48). Catalysed by uridine kinase: udk.
- Cytidine => CMP. dATP + Cytidine <=> dADP + CMP (R01548). Catalysed by uridine kinase: udk.
- Cytidine => Uridine. Cytidine + H2O <=> Uridine + Ammonia (R01878, EC 3.5.4.5). Catalysed by cytidine deaminase: PSM_B0389.
- Cytidine => CMP. dGTP + Cytidine <=> dGDP + CMP (R02091). Catalysed by uridine kinase: udk.
- Cytidine => CMP. dCTP + Cytidine <=> dCDP + CMP (R02371). Catalysed by uridine kinase: udk.
- Cytidine => CMP. dUTP + Cytidine <=> dUDP + CMP (R02372). Catalysed by uridine kinase: udk.
- CTP => 3',5'-Cyclic CMP. CTP <=> 3',5'-Cyclic CMP + Diphosphate (R00574, EC 4.6.1.6). Catalysed by cytidylate cyclase: PSM_A2062.
- 3'-UMP => Uridine. 3'-UMP + H2O <=> Uridine + Orthophosphate (R01877, EC 3.1.3.6). Catalysed by 5'/3'-nucleotidase: surE.
- 3'-CMP => Cytidine. 3'-CMP + H2O <=> Cytidine + Orthophosphate (R02370, EC 3.1.3.6). Catalysed by 5'/3'-nucleotidase: surE.

Modules complete in this genome
- Pyrimidine ribonucleotide biosynthesis, UMP => UDP/UTP,CDP/CTP (M00052)
- Deoxyribonucleotide biosynthesis, ADP/GDP/CDP/UDP => dATP/dGTP/dCTP/dUTP (M00053)
